One subsystem of Lachnospiraceae oral taxon 107 str F0167 (ModelSEED/AGORA2_models), a genome-scale metabolic model of an organism or community that the file does not name: 7 reactions and 7 genes.
The model file names no subsystems; reactions are grouped by the subsystem or pathway that their identifiers have in BiGG, VMH, KEGG or MetaCyc, so a group may be only a fragment of its pathway.

reaction | equation | compartment | EC | gene rule | PMID
diaminopimelate epimerase | LL-2,6-Diaminoheptanedioate <=> meso-2,6-Diaminoheptanedioate | cytoplasm | 5.1.1.7 | HMPREF0491_RS08060 | -
diaminopimelate decarboxylase | meso-2,6-Diaminoheptanedioate + H+ => CO2 + L-lysine | cytoplasm | 4.1.1.20 | HMPREF0491_RS14710 | -
Lysine 2,3-aminomutase (EC 5.4.3.2) | L-lysine <=> (3S)-3,6-Diaminohexanoate | cytoplasm | 5.4.3.2 | HMPREF0491_RS12350 | -
lysine decarboxylase | H+ + L-lysine => 1,5-Diaminopentane + CO2 | cytoplasm | 4.1.1.18 | HMPREF0491_RS07470 | -
homoserine dehydrogenase (NADPH) | L-homoserine + NADP+ <=> L-Aspartate 4-semialdehyde + H+ + NADPH | cytoplasm | 1.1.1.3 | HMPREF0491_RS13350 | -
aspartate-semialdehyde dehydrogenase | L-Aspartate 4-semialdehyde + NADP+ + phosphate <=> 4-Phospho-L-aspartate + H+ + NADPH | cytoplasm | 1.2.1.11 | HMPREF0491_RS01000 | -
Threonine Synthase | H2O + O-phosphonato-L-homoserine(2-) => phosphate + L-threonine | cytoplasm | 4.2.3.1 | HMPREF0491_RS00965 | -

Subsystem: Threonine and Lysine Metabolism